Cardiolipin Biosynthesis CL(10:0/i-14:0/i-18:0/21:0) (SMP0181330, PW183022)

Organism: Homo sapiens
Category: Metabolite Pathway / Metabolic

Summary
Cardiolipin (CL) is an important component of the inner mitochondrial membrane where it constitutes about 20% of the total lipid composition. It is essential for the optimal function of numerous enzymes that are involved in mitochondrial energy metabolism (Wikipedia). Cardiolipin biosynthesis occurs mainly in the mitochondria, but there also exists an alternative synthesis route for CDP-diacylglycerol that takes place in the endoplasmic reticulum. This second route may supplement this pathway. All membrane-localized enzymes are coloured dark green in the image. First, dihydroxyacetone phosphate (or glycerone phosphate) from glycolysis is used by the cytosolic enzyme glycerol-3-phosphate dehydrogenase [NAD(+)] to synthesize sn-glycerol 3-phosphate. Second, the mitochondrial outer membrane enzyme glycerol-3-phosphate acyltransferase esterifies an acyl-group to the sn-1 position of sn-glycerol 3-phosphate to form 1-acyl-sn-glycerol 3-phosphate (lysophosphatidic acid or LPA). Third, the enzyme 1-acyl-sn-glycerol-3-phosphate acyltransferase converts LPA into phosphatidic acid (PA or 1,2-diacyl-sn-glycerol 3-phosphate) by esterifying an acyl-group to the sn-2 position of the glycerol backbone. PA is then transferred to the inner mitochondrial membrane to continue cardiolipin synthesis. Fourth, magnesium-dependent phosphatidate cytidylyltransferase catalyzes the conversion of PA into CDP-diacylglycerol. Fifth, CDP-diacylglycerol--glycerol-3-phosphate 3-phosphatidyltransferase synthesizes phosphatidylglycerophosphate (PGP). Sixth, phosphatidylglycerophosphatase and protein-tyrosine phosphatase dephosphorylates PGP to form phosphatidylglycerol (PG). Last, cardiolipin synthase catalyzes the synthesis of cardiolipin by transferring a phosphatidyl group from a second CDP-diacylglycerol to PG. It requires a divalent metal cation cofactor.

References
PMID 16678169, PMID 21173190, PMID 22409430, PMID 16460752, PMID 24549054, PMID 7772607, PMID 14702039, PMID 17974005